One subsystem of AGORA2 Escherichia coli O104 H4 str 11 03439, a genome-scale metabolic model of Escherichia coli O104 H4 str 11 03439, version 2.01: 6 reactions and 15 genes.

reaction | equation | compartment | EC | gene rule | PMID
Retinol Dehydrogenase (All-Trans) | Nicotinamide adenine dinucleotide + All-trans-Retinol <-> proton + Nicotinamide adenine dinucleotide - reduced + All-trans-Retinal | cytosol | 1.1.1.1, 1.1.1.105 | BAE62_RS09155 or BAE62_RS14320 or BAE62_RS15740 or BAE62_RS05870 or WP_000061766.1 or WP_001386983.1 or BAE62_RS11730 or BAE62_RS28395 or BAE62_RS04010 or WP_000737352.1 | -
Retinal Dehydrogenase | Water + Nicotinamide adenine dinucleotide + All-trans-Retinal -> 2 proton + Nicotinamide adenine dinucleotide - reduced + all-trans-retinoate | cytosol | 1.2.1.36 | BAE62_RS15295 or WP_000138619.1 | -
Retinol Isomerase (11-Cis) | All-trans-Retinol <-> 11-cis-retinol | cytosol | 5.2.1.7 | WP_001216325.1 | -
Long-Chain-Alcohol O-Fatty-Acyltransferase | Palmitoyl-CoA (n-C16:0CoA) + 11-cis-retinol <-> 11-Cis-Retinyl-Palmitate + Coenzyme A | cytosol | 2.3.1.75, 2.3.1.76, 2.3.1.135 | WP_000086722.1 or BAE62_RS23855 | -
Acyl-CoA:retinol O-acyltransferase | Acyl coenzyme A + All-trans-Retinol <-> Retinyl Ester + Coenzyme A + proton | cytosol | - | BAE62_RS23855 or WP_000086722.1 | -
retinal:NAD+ oxidoreductase | 9-cis-Retinal + Water + Nicotinamide adenine dinucleotide <-> 9-cis-retinoate + 2 proton + Nicotinamide adenine dinucleotide - reduced | cytosol | - | BAE62_RS15295 or WP_000138619.1 | -

Genes: WP_000086722.1, BAE62_RS23855, BAE62_RS15295, WP_000138619.1, BAE62_RS09155, BAE62_RS14320, BAE62_RS15740, BAE62_RS05870, WP_000061766.1, WP_001386983.1, BAE62_RS11730, BAE62_RS28395, BAE62_RS04010, WP_000737352.1, WP_001216325.1

Subsystem: Vitamin A metabolism